# Protein export - Campylobacter jejuni subsp. jejuni 35925B2
KEGG pathway cjq03060
Organism: Campylobacter jejuni subsp. jejuni 35925B2 (Prokaryotes > Bacteria > Campylobacterota > Campylobacter)
Genes are placed on KEGG's reference pathway by orthology. The organism may not use every step.
Class: Genetic Information Processing > Folding, sorting and degradation

## Genes
- secY (UC78_1624): Protein translocase subunit SecY [K03076]
- UC78_0224: preprotein translocase subunit SecG [K03075]
- secD (UC78_1051): Protein translocase subunit SecD [K03072]
- secF (UC78_1050): Protein-export membrane protein SecF [K03074]
- UC78_1052: preprotein translocase subunit YajC [K03210]
- yidC (UC78_0920): Membrane protein insertase YidC [K03217]
- secA (UC78_0905): Protein translocase subunit SecA [K03070; EC 7.4.2.8]
- ffh (UC78_0684): Signal recognition particle protein [K03106; EC 3.6.5.4]
- ftsY (UC78_1156): Signal recognition particle receptor FtsY [K03110]
- tatA (UC78_1127): Sec-independent protein translocase protein TatA [K03116]
- tatB (UC78_0563): Sec-independent protein translocase protein TatB [K03117]
- tatC (UC78_0562): Sec-independent protein translocase protein TatC [K03118]
- lepB (UC78_0817): Signal peptidase I [K03100; EC 3.4.21.89]
- lspA (UC78_0348): Lipoprotein signal peptidase [K03101; EC 3.4.23.36]
